Gut microbiome atlas model msp_0659: Benzoate degradation
Organism: Caecibacter massiliensis == Megasphaera hexanoica (metagenomic species pangenome msp_0659)
6 reactions.
The model file names no subsystems; reactions are grouped by the subsystem or pathway that their identifiers have in BiGG, VMH, KEGG or MetaCyc, so a group may be only a fragment of its pathway.

- 4-Carboxy-4-hydroxy-2-oxoadipate -> Pyruvate + Oxaloacetate in the cytosol. 4-Hydroxy-4-carboxymethyl-2-oxoglutarate pyruvate-lyase (EC 4.1.3.17), no gene assigned.
- 2 Pyruvate -> Parapyruvate in the cytosol. 4-Hydroxy-4-methyl-2-oxoglutarate pyruvate-lyase (EC 4.1.3.17), no gene assigned.
- NADPH + H+ + Acetoacetyl-CoA -> NADP + (S)-3-Hydroxybutyryl-CoA in the cytosol. (S)-3-Hydroxybutanoyl-CoA:NADP+ oxidoreductase (EC 1.1.1.157), no gene assigned.
- H+ + Glutaconyl-1-CoA -> CO2 + Crotonyl-CoA in the cytosol. Glutaconyl-1-CoA carboxy-lyase (EC 4.1.1.70), no gene assigned.
- H+ + 4-Carboxymuconolactone <-> CO2 + 3-oxoadipate-enol-lactone in the cytosol. 4-Carboxymuconolactone carboxy-lyase (EC 4.1.1.44), no gene assigned.
- NADH + H+ + 2-Oxocyclohexane-1-carbonyl-CoA -> NAD + 2-Hydroxycyclohexane-1-carboxyl-CoA in the cytosol. rxn03864 (EC 1.1.1.-), no gene assigned.